SciMM904wyr1 (JBEI/jqmm): Fatty Acid Biosynthesis
Organism: Saccharomyces cerevisiae S288C
67 reactions and 22 genes.

1. ACACT1
   2 Acetyl-CoA → Acetoacetyl-CoA + CoA  (cytosol)
   Genes: ERG10

2. Acetyl CoA C acetyltransferase  mitochondrial (ACACT1m), EC 2.3.1.9
   2 Acetyl-CoA → Acetoacetyl-CoA + CoA  (mitochondrion)
   Genes: ERG10

3. ACCOACr
   Acetyl-CoA + ATP + Bicarbonate ⇌ ADP + H+ + Malonyl-CoA + Phosphate  (cytosol)
   Genes: ACC1

4. Fatty acid synthase  n C100 (FAS100), EC 2.3.1.85
   3 H+ + Malonyl-CoA + 2 NADPH + octanoate (n-C8:0) → CO2 + CoA + Decanoate (n-C10:0) + H2O + 2 NADP+  (cytosol)
   Genes: ACB1 and ACC1 and (FAS1 and FAS2)

5. Fatty acid synthase  n C120 (FAS120), EC 2.3.1.85
   Decanoate (n-C10:0) + 3 H+ + Malonyl-CoA + 2 NADPH → CO2 + CoA + Dodecanoate (n-C12:0) + H2O + 2 NADP+  (cytosol)
   Genes: ACB1 and ACC1 and (FAS1 and FAS2)

6. FA120ACPH
   Dodecanoyl-ACP (n-C12:0ACP) + H2O ⇌ acyl carrier protein + Dodecanoate (n-C12:0) + H+  (cytosol)
   Genes: FAS1 and FAS2

7. Acetyl-CoA ACP transacylase (ACOATA), EC 2.3.1.-, 2.3.1.179, 2.3.1.180
   acyl carrier protein + Acetyl-CoA ⇌ Acetyl-ACP + CoA  (cytosol)
   Genes: FAS1 and FAS2

8. FA140ACPH
   H2O + Myristoyl-ACP (n-C14:0ACP) ⇌ acyl carrier protein + H+ + tetradecanoate (n-C14:0)  (cytosol)
   Genes: FAS1 and FAS2

9. FA141ACPH
   H2O + cis-tetradec-7-enoyl-[acyl-carrier protein] (n-C14:1) ⇌ acyl carrier protein + H+ + tetradecenoate (n-C14:1)  (cytosol)
   Genes: FAS1 and FAS2

10. FA160ACPH
   H2O + Palmitoyl-ACP (n-C16:0ACP) ⇌ acyl carrier protein + H+ + Hexadecanoate (n-C16:0)  (cytosol)
   Genes: FAS1 and FAS2

11. FA161ACPH
   H2O + cis-hexadec-9-enoyl-[acyl-carrier protein] (n-C16:1) ⇌ acyl carrier protein + H+ + Hexadecenoate (n-C16:1)  (cytosol)
   Genes: FAS1 and FAS2

12. Fatty acyl ACP hydrolase (FA180ACPH), EC 3.1.2.14
   H2O + Octadecanoyl-ACP (n-C18:0ACP) ⇌ acyl carrier protein + H+ + octadecanoate (n-C18:0)  (cytosol)
   Genes: FAS1 and FAS2

13. Fatty acyl ACP hydrolase (FA181ACPH), EC 3.1.2.14
   H2O + cis-octadec-11-enoyl-[acyl-carrier protein] (n-C18:1) ⇌ acyl carrier protein + H+ + octadecenoate (n-C18:1)  (cytosol)
   Genes: FAS1 and FAS2

14. Fatty acyl ACP hydrolase (FA182ACPH)
   H2O + Octadecynoyl-ACP (n-C18:2ACP) ⇌ acyl carrier protein + H+ + octadecadienoate (n-C18:2)  (cytosol)
   Genes: FAS1 and FAS2

15. Malonyl-CoA-ACP transacylase (MCOATA), EC 2.3.1.-, 2.3.1.0, 2.3.1.39
   acyl carrier protein + Malonyl-CoA ⇌ CoA + Malonyl-[acyl-carrier protein]  (cytosol)
   Genes: FAS1 and FAS2

16. Fatty acid  CoA ligase  octadecynoate (FACOAL182)
   ATP + CoA + octadecadienoate (n-C18:2) ⇌ AMP + Octadecynoyl-CoA (n-C18:2CoA) + Diphosphate  (cytosol)
   Genes: FAA1 or FAA4 or FAA3

17. Fatty acid  CoA ligase  octadecenoate (FACOAL181)
   ATP + CoA + octadecenoate (n-C18:1) ⇌ AMP + Octadecenoyl-CoA (n-C18:1CoA) + Diphosphate  (cytosol)
   Genes: FAA1 or FAA3 or FAA4

18. Oleoyl CoA desaturase  n C181CoA   n C182CoA (DESAT18_2)
   H+ + NADPH + O2 + Octadecenoyl-CoA (n-C18:1CoA) → 2 H2O + NADP+ + Octadecynoyl-CoA (n-C18:2CoA)  (cytosol)

19. Fatty acid  CoA ligase  octadecanoate (FACOAL180), EC 6.2.1.3
   ATP + CoA + octadecanoate (n-C18:0) ⇌ AMP + Diphosphate + Stearoyl-CoA (n-C18:0CoA)  (cytosol)
   Genes: FAA1 or FAA3 or FAA4

20. Stearoyl CoA desaturase  n C180CoA   n C181CoA (DESAT18), EC 1.14.19.1
   H+ + NADPH + O2 + Stearoyl-CoA (n-C18:0CoA) → 2 H2O + NADP+ + Octadecenoyl-CoA (n-C18:1CoA)  (cytosol)
   Genes: OLE1

21. Fatty acid synthase  n C240   lumped reaction (FAS240_L)
   9 H+ + 3 Malonyl-CoA + 6 NADPH + octadecanoate (n-C18:0) → 3 CO2 + 3 CoA + 3 H2O + 6 NADP+ + tetracosanoate (n-C24:0)  (cytosol)
   Genes: ELO2 and ELO3 and TSC13

22. Fatty acid synthase  n C260 (FAS260)
   3 H+ + Malonyl-CoA + 2 NADPH + tetracosanoate (n-C24:0) → CO2 + CoA + H2O + hexacosanoate (n-C26:0) + 2 NADP+  (cytosol)
   Genes: ELO2 and ELO3 and TSC13

23. Fatty acid  CoA ligase  hexadecenoate (FACOAL161)
   ATP + CoA + Hexadecenoate (n-C16:1) ⇌ AMP + Hexadecenoyl-CoA (n-C16:1CoA) + Diphosphate  (cytosol)
   Genes: FAA1 or FAA3 or FAA4

24. Fatty acid  CoA ligase  hexadecanoate (FACOAL160), EC 6.2.1.3
   ATP + CoA + Hexadecanoate (n-C16:0) ⇌ AMP + Palmitoyl-CoA (n-C16:0CoA) + Diphosphate  (cytosol)
   Genes: FAA1 or FAA3 or FAA4

25. Palmitoyl CoA desaturase  n C160CoA   n C161CoA (DESAT16), EC 1.14.19.1
   H+ + NADPH + O2 + Palmitoyl-CoA (n-C16:0CoA) → 2 H2O + Hexadecenoyl-CoA (n-C16:1CoA) + NADP+  (cytosol)
   Genes: OLE1

26. Fatty acyl CoA synthase  n C180CoA (FAS180COA), EC 2.3.1.86
   3 H+ + Malonyl-CoA + 2 NADPH + Palmitoyl-CoA (n-C16:0CoA) → CO2 + CoA + H2O + 2 NADP+ + Stearoyl-CoA (n-C18:0CoA)  (cytosol)
   Genes: ACB1 and ACC1 and (FAS1 and FAS2)

27. Fatty acid synthase  n C180 (FAS180), EC 2.3.1.85
   3 H+ + Hexadecanoate (n-C16:0) + Malonyl-CoA + 2 NADPH → CO2 + CoA + H2O + 2 NADP+ + octadecanoate (n-C18:0)  (cytosol)
   Genes: ACB1 and ACC1 and (FAS1 and FAS2)

28. Fatty acid synthase  n C181 (FAS181)
   4 H+ + Hexadecanoate (n-C16:0) + Malonyl-CoA + 3 NADPH + O2 → CO2 + CoA + 3 H2O + 3 NADP+ + octadecenoate (n-C18:1)  (cytosol)
   Genes: ELO1

29. Fatty acid  CoA ligase  tetradecenoate (FACOAL141), EC 6.2.1.3
   ATP + CoA + tetradecenoate (n-C14:1) ⇌ AMP + Diphosphate + Tetradecenoyl-CoA (n-C14:1CoA)  (cytosol)
   Genes: FAA1 or FAA3 or FAA4

30. Fatty acid  CoA ligase  tetradecanoate (FACOAL140)
   ATP + CoA + tetradecanoate (n-C14:0) ⇌ AMP + Diphosphate + Tetradecanoyl-CoA (n-C14:0CoA)  (cytosol)
   Genes: FAA1 or FAA3 or FAA4

31. Myristicoyl CoA desaturase  n C140CoA   n C141CoA (DESAT14), EC 1.14.19.1
   H+ + NADPH + O2 + Tetradecanoyl-CoA (n-C14:0CoA) → 2 H2O + NADP+ + Tetradecenoyl-CoA (n-C14:1CoA)  (cytosol)

32. Fatty acyl CoA synthase  n C160CoA (FAS160COA), EC 2.3.1.86
   3 H+ + Malonyl-CoA + 2 NADPH + Tetradecanoyl-CoA (n-C14:0CoA) → CO2 + CoA + H2O + 2 NADP+ + Palmitoyl-CoA (n-C16:0CoA)  (cytosol)
   Genes: ACB1 and ACC1 and (FAS1 and FAS2)

33. Fatty acid synthase  n C160 (FAS160), EC 2.3.1.85
   3 H+ + Malonyl-CoA + 2 NADPH + tetradecanoate (n-C14:0) → CO2 + CoA + H2O + Hexadecanoate (n-C16:0) + 2 NADP+  (cytosol)
   Genes: ACB1 and ACC1 and (FAS1 and FAS2)

34. Fatty acid synthase  n C161 (FAS161)
   4 H+ + Malonyl-CoA + 3 NADPH + O2 + tetradecanoate (n-C14:0) → CO2 + CoA + 3 H2O + Hexadecenoate (n-C16:1) + 3 NADP+  (cytosol)
   Genes: ELO1

35. Fatty acid synthase  n C140 (FAS140), EC 2.3.1.85
   Dodecanoate (n-C12:0) + 3 H+ + Malonyl-CoA + 2 NADPH → CO2 + CoA + H2O + 2 NADP+ + tetradecanoate (n-C14:0)  (cytosol)
   Genes: ACB1 and ACC1 and (FAS1 and FAS2)

36. Fatty acid synthase  n C141 (FAS141)
   Dodecanoate (n-C12:0) + 4 H+ + Malonyl-CoA + 3 NADPH + O2 → CO2 + CoA + 3 H2O + 3 NADP+ + tetradecenoate (n-C14:1)  (cytosol)
   Genes: ELO1

37. Fatty acyl CoA synthase  n C100CoA (FAS100COA), EC 2.3.1.86
   3 H+ + Malonyl-CoA + 2 NADPH + Octanoyl-CoA (n-C8:0CoA) → CO2 + CoA + Decanoyl-CoA (n-C10:0CoA) + H2O + 2 NADP+  (cytosol)
   Genes: ACB1 and ACC1 and (FAS1 and FAS2)

38. Fatty acyl CoA synthase  n C120CoA (FAS120COA), EC 2.3.1.86
   Decanoyl-CoA (n-C10:0CoA) + 3 H+ + Malonyl-CoA + 2 NADPH → CO2 + CoA + Dodecanoyl-CoA (n-C12:0CoA) + H2O + 2 NADP+  (cytosol)
   Genes: ACB1 and ACC1 and (FAS1 and FAS2)

39. Fatty acyl CoA synthase  n C140CoA (FAS140COA), EC 2.3.1.86
   Dodecanoyl-CoA (n-C12:0CoA) + 3 H+ + Malonyl-CoA + 2 NADPH → CO2 + CoA + H2O + 2 NADP+ + Tetradecanoyl-CoA (n-C14:0CoA)  (cytosol)
   Genes: ACB1 and ACC1 and (FAS1 and FAS2)

40. FAS40
   Acetate + 3 H+ + Malonyl-CoA + 2 NADPH → CO2 + CoA + H2O + 2 NADP+ + Butyrate (n-C4:0)  (cytosol)
   Genes: ACB1 and ACC1 and (FAS1 and FAS2)

41. FAS60
   Butyrate (n-C4:0) + 3 H+ + Malonyl-CoA + 2 NADPH → CO2 + CoA + H2O + 2 NADP+ + Hexanoate (n-C6:0)  (cytosol)
   Genes: ACB1 and ACC1 and (FAS1 and FAS2)

42. FAS80
   Hexanoate (n-C6:0) + 3 H+ + Malonyl-CoA + 2 NADPH → CO2 + CoA + H2O + 2 NADP+ + octanoate (n-C8:0)  (cytosol)
   Genes: ACB1 and ACC1 and (FAS1 and FAS2)

43. FAS40COA
   Acetyl-CoA + 3 H+ + Malonyl-CoA + 2 NADPH → CO2 + CoA + H2O + 2 NADP+ + Butanoyl-CoA (n-C4:0CoA)  (cytosol)
   Genes: ACB1 and ACC1 and (FAS1 and FAS2)

44. FAS60COA
   Butanoyl-CoA (n-C4:0CoA) + 3 H+ + Malonyl-CoA + 2 NADPH → CO2 + CoA + H2O + 2 NADP+ + Hexanoyl-CoA (n-C6:0CoA)  (cytosol)
   Genes: ACB1 and ACC1 and (FAS1 and FAS2)

45. FAS80COA
   Hexanoyl-CoA (n-C6:0CoA) + 3 H+ + Malonyl-CoA + 2 NADPH → CO2 + CoA + H2O + 2 NADP+ + Octanoyl-CoA (n-C8:0CoA)  (cytosol)
   Genes: ACB1 and ACC1 and (FAS1 and FAS2)

46. Acetyl Coa carboxylase  mitochondrial (ACCOACrm), EC 6.4.1.2
   Acetyl-CoA + ATP + Bicarbonate ⇌ ADP + H+ + Malonyl-CoA + Phosphate  (mitochondrion)
   Genes: HFA1

47. Malonyl CoA ACP transacylase  mitochondrial (MCOATAm), EC 2.3.1.-, 2.3.1.0, 2.3.1.39
   acyl carrier protein + Malonyl-CoA ⇌ CoA + Malonyl-[acyl-carrier protein]  (mitochondrion)
   Genes: ACP1 and CEM1 and HTD2 and MCT1 and ETR1 and OAR1

48. Fatty acyl ACP synthase  n C100ACP   mitochondrial (FAS100ACPm)
   3 H+ + Malonyl-[acyl-carrier protein] + 2 NADPH + Octanoyl-ACP (n-C8:0ACP) → acyl carrier protein + CO2 + Decanoyl-ACP (n-C10:0ACP) + H2O + 2 NADP+  (mitochondrion)
   Genes: ACP1 and CEM1 and HTD2 and MCT1 and ETR1 and OAR1

49. Acetyl CoA ACP transacylase (ACOATAm), EC 2.3.1.-, 2.3.1.179, 2.3.1.180
   acyl carrier protein + Acetyl-CoA ⇌ Acetyl-ACP + CoA  (mitochondrion)
   Genes: ACP1 and CEM1 and HTD2 and MCT1 and ETR1 and OAR1

50. Fatty acyl ACP synthase  n C80ACP   mitochondrial  lumped reaction (FAS80ACPm_L)
   Acetyl-ACP + 9 H+ + 3 Malonyl-[acyl-carrier protein] + 6 NADPH → 3 acyl carrier protein + 3 CO2 + 3 H2O + 6 NADP+ + Octanoyl-ACP (n-C8:0ACP)  (mitochondrion)
   Genes: ACP1 and CEM1 and HTD2 and MCT1 and ETR1 and OAR1

51. Fatty acyl ACP synthase  n C120ACP   mitochondrial (FAS120ACPm)
   Decanoyl-ACP (n-C10:0ACP) + 3 H+ + Malonyl-[acyl-carrier protein] + 2 NADPH → acyl carrier protein + CO2 + Dodecanoyl-ACP (n-C12:0ACP) + H2O + 2 NADP+  (mitochondrion)
   Genes: ACP1 and CEM1 and HTD2 and MCT1 and ETR1 and OAR1

52. Fatty acyl ACP synthase  n C140ACP   mitochondrial (FAS140ACPm)
   Dodecanoyl-ACP (n-C12:0ACP) + 3 H+ + Malonyl-[acyl-carrier protein] + 2 NADPH → acyl carrier protein + CO2 + H2O + Myristoyl-ACP (n-C14:0ACP) + 2 NADP+  (mitochondrion)
   Genes: ACP1 and CEM1 and HTD2 and MCT1 and ETR1 and OAR1

53. Fatty acyl ACP synthase  n C160ACP   mitochondrial (FAS160ACPm)
   3 H+ + Malonyl-[acyl-carrier protein] + Myristoyl-ACP (n-C14:0ACP) + 2 NADPH → acyl carrier protein + CO2 + H2O + 2 NADP+ + Palmitoyl-ACP (n-C16:0ACP)  (mitochondrion)
   Genes: ACP1 and CEM1 and HTD2 and MCT1 and ETR1 and OAR1

54. Fatty acyl ACP synthase  n C180ACP   mitochondrial (FAS180ACPm)
   3 H+ + Malonyl-[acyl-carrier protein] + 2 NADPH + Palmitoyl-ACP (n-C16:0ACP) → acyl carrier protein + CO2 + H2O + 2 NADP+ + Octadecanoyl-ACP (n-C18:0ACP)  (mitochondrion)
   Genes: ACP1 and CEM1 and HTD2 and MCT1 and ETR1 and OAR1

55. Fatty acyl ACP synthase  n C181ACP   mitochondrial (FAS181ACPm)
   4 H+ + Malonyl-[acyl-carrier protein] + 3 NADPH + O2 + Palmitoyl-ACP (n-C16:0ACP) → acyl carrier protein + CO2 + 3 H2O + 3 NADP+ + cis-octadec-11-enoyl-[acyl-carrier protein] (n-C18:1)  (mitochondrion)
   Genes: ACP1 and CEM1 and HTD2 and MCT1 and ETR1 and OAR1

56. Fatty acyl ACP synthase  n C182ACP   mitochondrial (FAS182ACPm)
   5 H+ + Malonyl-[acyl-carrier protein] + 4 NADPH + 2 O2 + Palmitoyl-ACP (n-C16:0ACP) → acyl carrier protein + CO2 + 5 H2O + 4 NADP+ + Octadecynoyl-ACP (n-C18:2ACP)  (mitochondrion)
   Genes: ACP1 and CEM1 and HTD2 and MCT1 and ETR1 and OAR1

57. Fatty acyl ACP synthase  n C161ACP   mitochondrial (FAS161ACPm)
   4 H+ + Malonyl-[acyl-carrier protein] + Myristoyl-ACP (n-C14:0ACP) + 3 NADPH + O2 → acyl carrier protein + CO2 + 3 H2O + cis-hexadec-9-enoyl-[acyl-carrier protein] (n-C16:1) + 3 NADP+  (mitochondrion)
   Genes: ACP1 and CEM1 and HTD2 and MCT1 and ETR1 and OAR1

58. Fatty acyl ACP synthase  n C141ACP   mitochondrial (FAS141ACPm)
   Dodecanoyl-ACP (n-C12:0ACP) + 4 H+ + Malonyl-[acyl-carrier protein] + 3 NADPH + O2 → acyl carrier protein + CO2 + 3 H2O + 3 NADP+ + cis-tetradec-7-enoyl-[acyl-carrier protein] (n-C14:1)  (mitochondrion)
   Genes: ACP1 and CEM1 and HTD2 and MCT1 and ETR1 and OAR1

59. Fatty acid  CoA ligase  decanoate   peroxisomal (FACOAL100p), EC 6.2.1.3
   ATP + CoA + Decanoate (n-C10:0) ⇌ AMP + Decanoyl-CoA (n-C10:0CoA) + Diphosphate  (peroxisome)
   Genes: FAA2

60. Fatty acid  CoA ligase  dodecanoate   peroxisomal (FACOAL120p), EC 6.2.1.3
   ATP + CoA + Dodecanoate (n-C12:0) ⇌ AMP + Dodecanoyl-CoA (n-C12:0CoA) + Diphosphate  (peroxisome)
   Genes: FAA2

61. Fatty acid  CoA ligase  tetradecanoate   peroxisomal (FACOAL140p)
   ATP + CoA + tetradecanoate (n-C14:0) ⇌ AMP + Diphosphate + Tetradecanoyl-CoA (n-C14:0CoA)  (peroxisome)
   Genes: FAA2

62. Fatty acid  CoA ligase  tetradecenoate   peroxisomal (FACOAL141p), EC 6.2.1.3
   ATP + CoA + tetradecenoate (n-C14:1) ⇌ AMP + Diphosphate + Tetradecenoyl-CoA (n-C14:1CoA)  (peroxisome)
   Genes: FAA2

63. Fatty acid  CoA ligase  hexadecanoate   peroxisomal (FACOAL160p), EC 6.2.1.3
   ATP + CoA + Hexadecanoate (n-C16:0) ⇌ AMP + Palmitoyl-CoA (n-C16:0CoA) + Diphosphate  (peroxisome)
   Genes: FAA2

64. Fatty acid  CoA ligase  hexadecenoate   peroxisomal (FACOAL161p)
   ATP + CoA + Hexadecenoate (n-C16:1) ⇌ AMP + Hexadecenoyl-CoA (n-C16:1CoA) + Diphosphate  (peroxisome)
   Genes: FAA2

65. Fatty acid  CoA ligase  n C240   peroxisomal (FACOAL240p)
   ATP + CoA + tetracosanoate (n-C24:0) ⇌ AMP + Diphosphate + tetracosanoyl-CoA (n-C24:0CoA)  (peroxisome)
   Genes: FAT1

66. Fatty acid  CoA ligase  n C260   peroxisomal (FACOAL260p)
   ATP + CoA + hexacosanoate (n-C26:0) ⇌ AMP + Hexacosanoyl-CoA (n-C26:0CoA) + Diphosphate  (peroxisome)
   Genes: FAT1

67. Fatty acid  CoA ligase  octanoate   peroxisomal (FACOAL80p), EC 6.2.1.3
   ATP + CoA + octanoate (n-C8:0) ⇌ AMP + Octanoyl-CoA (n-C8:0CoA) + Diphosphate  (peroxisome)
   Genes: FAA2

Genes: ERG10, ACC1, HFA1, FAS1, FAS2, ACP1, CEM1, HTD2, MCT1, ETR1, OAR1, OLE1, FAA2, FAA1, FAA3, FAA4, FAT1, ACB1, ELO1, ELO2, ELO3, TSC13